AGORA2 Enterococcus faecium E4215: Glutathione metabolism
Organism: Enterococcus faecium E4215
4 reactions and 5 genes.

reaction | equation | compartment | EC | gene rule | PMID
Alanyl Aminopeptidase (Cys-Gly) | L-cysteinylglycine + H2O -> L-cysteine + Glycine | cytosol | 3.4.11.1, 3.4.11.2, 3.4.11.23, 3.4.13.-, 3.4.13.18 | OKY_RS14980 or OKY_RS15225 or OKY_RS14305 | -
Gamma-Glutamylcysteine Synthetase | ATP + L-cysteine + L-glutamate -> ADP + gamma-L-Glutamyl-L-cysteine + H+ + phosphate | cytosol | 6.3.2.2 | OKY_RS10340 | -
Glutathione Synthetase | ATP + gamma-L-Glutamyl-L-cysteine + Glycine -> ADP + Reduced glutathione + H+ + phosphate | cytosol | 6.3.2.3 | OKY_RS10340 | -
glutathione disulfide reductase | 2 Reduced glutathione + NADP+ <-> Oxidized glutathione + H+ + NADPH | cytosol | 1.8.1.7 | OKY_RS16410 | -

Genes: OKY_RS14980, OKY_RS15225, OKY_RS14305, OKY_RS10340, OKY_RS16410